Cardiolipin Biosynthesis CL(i-13:0/i-12:0/a-15:0/i-13:0)[rac] (SMP0431785)

Organism: Mus musculus
Category: Metabolite Pathway / Metabolic

Description
Cardiolipin (CL) is an important component of the inner mitochondrial membrane where it constitutes about 20% of the total lipid composition. It is essential for the optimal function of numerous enzymes that are involved in mitochondrial energy metabolism (Wikipedia). Cardiolipin biosynthesis occurs mainly in the mitochondria, but there also exists an alternative synthesis route for CDP-diacylglycerol that takes place in the endoplasmic reticulum. This second route may supplement this pathway. All membrane-localized enzymes are coloured dark green in the image. First, dihydroxyacetone phosphate (or glycerone phosphate) from glycolysis is used by the cytosolic enzyme glycerol-3-phosphate dehydrogenase [NAD(+)] to synthesize sn-glycerol 3-phosphate. Second, the mitochondrial outer membrane enzyme glycerol-3-phosphate acyltransferase esterifies an acyl-group to the sn-1 position of sn-glycerol 3-phosphate to form 1-acyl-sn-glycerol 3-phosphate (lysophosphatidic acid or LPA). Third, the enzyme 1-acyl-sn-glycerol-3-phosphate acyltransferase converts LPA into phosphatidic acid (PA or 1,2-diacyl-sn-glycerol 3-phosphate) by esterifying an acyl-group to the sn-2 position of the glycerol backbone. PA is then transferred to the inner mitochondrial membrane to continue cardiolipin synthesis. Fourth, magnesium-dependent phosphatidate cytidylyltransferase catalyzes the conversion of PA into CDP-diacylglycerol. Fifth, CDP-diacylglycerol--glycerol-3-phosphate 3-phosphatidyltransferase synthesizes phosphatidylglycerophosphate (PGP). Sixth, phosphatidylglycerophosphatase and protein-tyrosine phosphatase dephosphorylates PGP to form phosphatidylglycerol (PG). Last, cardiolipin synthase catalyzes the synthesis of cardiolipin by transferring a phosphatidyl group from a second CDP-diacylglycerol to PG. It requires a divalent metal cation cofactor.

References
PMID 3027100, PMID 3755721, PMID 3015943, PMID 1721057, PMID 16682971, PMID 16141072